One subsystem of KBase model GCF_000196355.1, a genome-scale metabolic model of Nitrosospira multiformis ATCC 25196: 10 reactions.
The model file names no subsystems; reactions are grouped by the subsystem or pathway that their identifiers have in BiGG, VMH, KEGG or MetaCyc, so a group may be only a fragment of its pathway.

reaction | equation | compartment | EC | gene rule | PMID
LPS heptose kinase I (LPS core synthesis) | ATP + heptosyl-heptosyl-kdo2-lipidA → ADP + 4 H+ + phospho-heptosyl-heptosyl-kdo2-lipidA | cytosol | - | - | -
heptosyltransferase III (LPS core synthesis) | ADP-L-glycero-D-manno-heptose + phospho-heptosyl-heptosyl-kdo2-lipidA → ADP + heptosyl-phospho-heptosyl-heptosyl-kdo2-lipidA | cytosol | - | - | -
LPS heptose kinase II (LPS core synthesis) | ATP + heptosyl-phospho-heptosyl-heptosyl-kdo2-lipidA → ADP + H+ + phospho-heptosyl-phospho-heptosyl-heptosyl-kdo2-lipidA | cytosol | - | - | -
3-deoxy-D-manno-octulosonic acid transferase III (LPS core biosynthesis) | CMP-KDO + phospho-heptosyl-phospho-heptosyl-heptosyl-kdo2-lipidA → CMP + H+ + kdo-phospho-heptosyl-phospho-heptosyl-heptosyl-kdo2-lipidA | cytosol | - | - | -
rhamnosyltransferase I (LPS core biosynthesis) | 4 H+ + dTDP-rhamnose + kdo-phospho-heptosyl-phospho-heptosyl-heptosyl-kdo2-lipidA → dTDP + inner core oligosaccharide lipid A | cytosol | - | - | -
glucosyltransferase I (LPS core synthesis) | UDP-glucose + inner core oligosaccharide lipid A → UDP + 4 H+ + glucosyl-inner core oligosaccharide lipid A | cytosol | - | - | -
galactosyltransferase I (LPS core synthesis) | UDP-glucose + glucosyl-inner core oligosaccharide lipid A → UDP + galactosyl-glucosyl-inner core oligosaccharide lipid A | cytosol | - | - | -
glucosyltransferase II (LPS core synthesis) | UDP-glucose + galactosyl-glucosyl-inner core oligosaccharide lipid A → UDP + glucosyl-galactosyl-glucosyl-inner core oligosaccharide lipid A | cytosol | - | - | -
glucosyltransferase III (LPS core synthesis) | UDP-glucose + glucosyl-galactosyl-glucosyl-inner core oligosaccharide lipid A → UDP + glucosyl-glucosyl-galactosyl-glucosyl-inner core oligosaccharide lipid A | cytosol | - | - | -
heptosyltransferase IV (LPS core synthesis) | ADP-L-glycero-D-manno-heptose + glucosyl-glucosyl-galactosyl-glucosyl-inner core oligosaccharide lipid A → ADP + core oligosaccharide lipid A | cytosol | - | - | -

Subsystem: Lipopolysaccharide Biosynthesis / Recycling